Inorganic Ion Transport and Metabolism in Nitrosomonas europaea
Subsystem of iGC535_Toluene (abzuniga22/gem3), a genome-scale metabolic model of Nitrosomonas europaea. It holds 40 reactions and 28 genes.

- O2 [periplasm] <-> O2 [cytosol]. O2 transport via diffusion (periplasm), spontaneous (no gene).
- ATP [cytosol] + H2O [cytosol] + Cu+ [cytosol] -> ADP [cytosol] + H+ [cytosol] + Phosphate [cytosol] + Cu+ [periplasm]. Copper (Cu +1) ABC transporter (periplasm) (EC 3.6.3.54), encoded by ALW85_RS06320. Reaction included by getModelFromHomology
- O2 + 4 H+ + 4 Fe2+ -> 2 H2O + 4 Fe3+ in the periplasm. Ferroxidase (EC 1.16.3.1), encoded by ALW85_RS04515. Reaction included by getModelFromHomology
- ATP [cytosol] + H2O [cytosol] + Fe3+ [periplasm] -> ADP [cytosol] + H+ [cytosol] + Phosphate [cytosol] + Fe3+ [cytosol]. Iron (III) transport via ABC system (periplasm to cytoplasm) (EC 3.6.3.30), encoded by ALW85_RS05365 and ALW85_RS05370 and ALW85_RS03035.
- ATP [cytosol] + H2O [cytosol] + Molybdate [periplasm] -> ADP [cytosol] + H+ [cytosol] + Molybdate [cytosol] + Phosphate [cytosol]. Molybdate transport via ABC system (periplasm) (EC 3.6.3.29), encoded by ALW85_RS03035 and ALW85_RS03045 and ALW85_RS03040 and ALW85_RS03065. Reaction included by getModelFromHomology
- ATP [cytosol] + H2O [cytosol] + Phosphate [periplasm] -> ADP [cytosol] + H+ [cytosol] + 2 Phosphate [cytosol]. Phosphate transport via ABC system (uptake, periplasm) (EC 3.6.3.27), encoded by ALW85_RS05215 and ALW85_RS05220 and ALW85_RS05210 and ALW85_RS02805. Reaction included by getModelFromHomology
- ATP [cytosol] + H2O [cytosol] + Selenate [periplasm] -> ADP [cytosol] + H+ [cytosol] + Phosphate [cytosol] + Selenate [cytosol]. Selenatenate transport via ABC system (periplasm), encoded by ALW85_RS03040 and ALW85_RS03035 and ALW85_RS03065 and ALW85_RS03045. Reaction included by getModelFromHomology
- ATP [cytosol] + H2O [cytosol] + Selenite [periplasm] -> ADP [cytosol] + H+ [cytosol] + Phosphate [cytosol] + Selenite [cytosol]. Selenite ABC transporter (periplasm), encoded by ALW85_RS03040 and ALW85_RS03035 and ALW85_RS03065 and ALW85_RS03045. Reaction included by getModelFromHomology
- ATP [cytosol] + H2O [cytosol] + Sulfate [periplasm] -> ADP [cytosol] + H+ [cytosol] + Phosphate [cytosol] + Sulfate [cytosol]. Sulfate transport via ABC system (periplasm) (EC 3.6.3.25), encoded by ALW85_RS03035. Reaction included by getModelFromHomology
- ATP [cytosol] + H2O [cytosol] + Thiosulfate [periplasm] -> ADP [cytosol] + H+ [cytosol] + Phosphate [cytosol] + Thiosulfate [cytosol]. Thiosulfate transport via ABC system (periplasm) (EC 3.6.3.25), encoded by ALW85_RS03035. Reaction included by getModelFromHomology
- H+ [periplasm] + Cadmium [cytosol] -> H+ [cytosol] + Cadmium [periplasm]. Cadmium (Cd+2) transport out via proton antiport (periplasm), encoded by ALW85_RS04350. Reaction included by getModelFromHomology
- Ammonium [periplasm] <-> Ammonium [cytosol]. Ammonia reversible transport (periplasm), encoded by ALW85_RS02365.
- Nitric oxide [periplasm] <-> Nitric oxide [cytosol]. NO transport (diffusion), no gene assigned.
- Nitrous oxide [periplasm] <-> Nitrous oxide [cytosol]. Nitrious oxide transport (diffusion), no gene assigned.
- Hydroxylamine [cytosol] <-> Hydroxylamine [periplasm]. Hydroxylamine transport (diffusion), no gene assigned.
- ATP [cytosol] + H2O [cytosol] + Fe2+ [periplasm] -> ADP [cytosol] + Fe2+ [cytosol] + H+ [cytosol] + Phosphate [cytosol]. Iron (II) transport via ABC system (periplasm), encoded by ALW85_RS09740.
- ATP [cytosol] + H2O [cytosol] + Magnesium [periplasm] -> ADP [cytosol] + H+ [cytosol] + Magnesium [cytosol] + Phosphate [cytosol]. Magnesium (Mg+2) ABC transporter (ubtake, periplasm) (EC 3.6.3.2), encoded by ALW85_RS03245.
- 2 H+ [cytosol] + Magnesium [periplasm] <-> Magnesium [cytosol] + 2 H+ [periplasm]. Magnesium (Mg+2) transport in/out via proton antiport (periplasm), no gene assigned.
- ATP [cytosol] + H2O [cytosol] + Cadmium [cytosol] -> ADP [cytosol] + H+ [cytosol] + Phosphate [cytosol] + Cadmium [periplasm]. Cadmium (Cd+2) ABC transporter (periplasm) (EC 3.6.3.3, 3.6.3.46), encoded by ALW85_RS06320.
- Sodium [cytosol] + H+ [periplasm] -> H+ [cytosol] + Sodium [periplasm]. Sodium transport out via proton antiport (cytoplasm to periplasm), encoded by ALW85_RS03160.
- H+ [periplasm] + Sulfate [periplasm] -> H+ [cytosol] + Sulfate [cytosol]. Sulfate transport in via proton symport (periplasm to cytoplasm), no gene assigned.
- Calcium [cytosol] + Sodium [periplasm] <-> Sodium [cytosol] + Calcium [periplasm]. Calcium / sodium antiporter (1:1), no gene assigned.
- Fe2+ [periplasm] -> Fe2+ [cytosol]. Iron (+2) transport in via permease (no H+), no gene assigned.
- Magnesium [periplasm] -> Magnesium [cytosol]. Magnesium (+2) transport in via diffusion, encoded by ALW85_RS08525.
- H+ [cytosol] + 2 Chloride [periplasm] -> 2 Chloride [cytosol] + H+ [periplasm]. Chloride transport out via proton antiport (2:1) (periplasm), no gene assigned.
- H+ [periplasm] + Phosphate [periplasm] -> H+ [cytosol] + Phosphate [cytosol]. Phosphate reversible transport via symport (periplasm), encoded by ALW85_RS08520.
- H+ [periplasm] + Potassium [periplasm] -> H+ [cytosol] + Potassium [cytosol]. Potassium transport in via proton symport (periplasm), encoded by ALW85_RS09560 and ALW85_RS09565. Reaction included by getModelFromHomology
- Potassium [cytosol] + H+ [periplasm] -> H+ [cytosol] + Potassium [periplasm]. Potassium transport out via proton antiport (periplasm), encoded by ALW85_RS09900 and ALW85_RS09905 and ALW85_RS09910 and ALW85_RS09915 and ALW85_RS09920 and ALW85_RS09925.
- ATP [cytosol] + H2O [cytosol] + Potassium [periplasm] -> ADP [cytosol] + H+ [cytosol] + Potassium [cytosol] + Phosphate [cytosol]. Potassium ABC transporter (periplasm) (EC 3.6.3.10, 3.6.3.12), encoded by ALW85_RS06320.
- Co2+ [cytosol] + H+ [periplasm] -> H+ [cytosol] + Co2+ [periplasm]. Cobalt (Co+2) transport out via proton antiport (periplasm), encoded by ALW85_RS04350. Reaction included by getModelFromHomology
- Co2+ [periplasm] -> Co2+ [cytosol]. Cobalt transport in via permease (no H+), no gene assigned.
- ATP [cytosol] + Co2+ [cytosol] + H2O [cytosol] -> ADP [cytosol] + H+ [cytosol] + Phosphate [cytosol] + Co2+ [periplasm]. Cobalt (Co+2) ABC transporter (periplasm), encoded by ALW85_RS06320.
- Manganese [cytosol] + H+ [periplasm] -> H+ [cytosol] + Manganese [periplasm]. Manganese (Mn+2) transport out via proton antiport (periplasm), encoded by ALW85_RS04350. Reaction included by getModelFromHomology
- Manganese [periplasm] -> Manganese [cytosol]. Manganese transport in via permease (no H+), no gene assigned.
- Zinc [cytosol] + H+ [periplasm] -> H+ [cytosol] + Zinc [periplasm]. Zinc (Zn+2) transport out via proton antiport (periplasm), encoded by ALW85_RS04350. Reaction included by getModelFromHomology
- ATP [cytosol] + H2O [cytosol] + Zinc [periplasm] -> ADP [cytosol] + H+ [cytosol] + Phosphate [cytosol] + Zinc [cytosol]. Zinc (Zn+2) transport via ABC system (periplasm) (EC 3.6.3.5), encoded by ALW85_RS03840.
- ATP [cytosol] + H2O [cytosol] + Zinc [cytosol] -> ADP [cytosol] + H+ [cytosol] + Phosphate [cytosol] + Zinc [periplasm]. Zinc (Zn+2) ABC transporter, efflux (periplasm) (EC 3.6.3.5), encoded by ALW85_RS06320.
- Zinc [periplasm] -> Zinc [cytosol]. Zinc transport in via permease (no H+), no gene assigned.
- ATP [cytosol] + Copper [cytosol] + H2O [cytosol] -> ADP [cytosol] + H+ [cytosol] + Phosphate [cytosol] + Copper [periplasm]. Copper (Cu+2) ABC transporter (periplasm) (EC 3.6.3, 3.6.3.4), encoded by ALW85_RS06320.
- Copper [periplasm] -> Copper [cytosol]. Copper transport in via permease (no H+), no gene assigned.